Cysteine and methionine metabolism in Streptococcus criceti
Subsystem of Streptococcus_criceti_MAG_01_testmultiplegenomes (TheMEMOLab/SalmonMicrobialGenomeAtlas_SMGA), a genome-scale metabolic model of Streptococcus criceti. It holds 19 reactions and 15 genes.
The model file names no subsystems; reactions are grouped by the subsystem or pathway that their identifiers have in BiGG, VMH, KEGG or MetaCyc, so a group may be only a fragment of its pathway.

- Acetyl-CoA + L-Serine => CoA + O-Acetyl-L-serine in the cytosol. acetyl CoA L serine O acetyltransferase (EC 2.3.1.30), encoded by Streptococcus_criceti_MAG_01__testmultiplegenomes.RAST.CDS.642.
- O-Acetyl-L-serine + Hydrogen sulfide => Acetate + L-Cysteine in the cytosol. O3 acetyl L serine hydrogen sulfide 2 amino 2 carboxyethyltransferase (EC 2.5.1.47, 2.5.1.65), encoded by Streptococcus_criceti_MAG_01__testmultiplegenomes.RAST.CDS.2028.
- L-Cysteine + O Acetyl L homoserine <=> H+ + Acetate + L-Cystathionine in the cytosol. O Acetyl L homoserine succinate lyase adding cysteine (EC 2.5.1.48), encoded by Streptococcus_criceti_MAG_01__testmultiplegenomes.RAST.CDS.461.
- L-Cysteine + O Acetyl L homoserine <=> H+ + Acetate + L-Cystathionine in the cytosol. RXN 721d, encoded by Streptococcus_criceti_MAG_01__testmultiplegenomes.RAST.CDS.461.
- L-Cysteine + O-Succinyl-L-homoserine <=> H+ + Succinate + L-Cystathionine in the cytosol. O Succinyl L homoserine succinate lyase adding cysteine (EC 2.5.1.48, 4.2.99.9), encoded by Streptococcus_criceti_MAG_01__testmultiplegenomes.RAST.CDS.461 or Streptococcus_criceti_MAG_01__testmultiplegenomes.RAST.CDS.703.
- 2-Oxoglutarate + L-Cysteine <=> L-Glutamate + Mercaptopyruvate in the cytosol. L Cysteine 2 oxoglutarate aminotransferase (EC 2.6.1.1, 2.6.1.3), encoded by Streptococcus_criceti_MAG_01__testmultiplegenomes.RAST.CDS.1839.
- L-Glutamate + 2-keto-4-methylthiobutyrate <=> 2-Oxoglutarate + L-Methionine in the cytosol. R07396 (EC 2.6.1.5, 2.6.1.57), encoded by Streptococcus_criceti_MAG_01__testmultiplegenomes.RAST.CDS.2357.
- ATP + H2O + L-Methionine => H+ + Phosphate + Diphosphate + S-Adenosyl-L-methionine in the cytosol. ATP L methionine S adenosyltransferase (EC 2.5.1.6), encoded by Streptococcus_criceti_MAG_01__testmultiplegenomes.RAST.CDS.1187.
- S-Adenosyl-L-methionine + L-Homocysteine => H+ + L-Methionine + S-Adenosyl-L-homocysteine in the cytosol. S Adenosyl L methionine L homocysteine S methyltransferase (EC 2.1.1.10), encoded by Streptococcus_criceti_MAG_01__testmultiplegenomes.RAST.CDS.1451.
- H2O + S-Adenosyl-L-homocysteine => Adenosine + L-Homocysteine in the cytosol. S Adenosyl L homocysteine hydrolase (EC 3.3.1.1), encoded by unknown gene.
- L-Homocysteine + 5mthglu <=> L-Methionine + thglu in the cytosol. 5 Methyltetrahydropteroyltri L glutamate L homocysteine S methyltransferase (EC 2.1.1.14), encoded by Streptococcus_criceti_MAG_01__testmultiplegenomes.RAST.CDS.81 or Streptococcus_criceti_MAG_01__testmultiplegenomes.RAST.CDS.1829.
- H2O + L-Methionine + Oxidized thioredoxin <=> Reduced thioredoxin + L-Methionine Sulfoxide in the cytosol. L methionine oxidized thioredoxin S oxidoreductase (EC 1.8.4.13, 1.8.4.14), encoded by Streptococcus_criceti_MAG_01__testmultiplegenomes.RAST.CDS.1010 or Streptococcus_criceti_MAG_01__testmultiplegenomes.RAST.CDS.1207.
- O Acetyl L homoserine + Reduced thioredoxin + Thiosulfate => H+ + L-Homocysteine + Acetate + Oxidized thioredoxin + Sulfite in the cytosol. O acetyl L homoserine acetate lyase L homocysteine forming, encoded by Streptococcus_criceti_MAG_01__testmultiplegenomes.RAST.CDS.703.
- H2O + S-Adenosyl-L-homocysteine <=> Adenine + S-Ribosyl-L-homocysteine in the cytosol. S Adenosyl L homocysteine homocysteinylribohydrolase (EC 3.2.2.9), encoded by Streptococcus_criceti_MAG_01__testmultiplegenomes.RAST.CDS.1816.
- H2O + 5-Methylthioadenosine <=> Adenine + 5-Methylthio-D-ribose in the cytosol. Methylthioadenosine methylthioribohydrolase (EC 3.2.2.16, 3.2.2.9), encoded by Streptococcus_criceti_MAG_01__testmultiplegenomes.RAST.CDS.1816 and Streptococcus_criceti_MAG_01__testmultiplegenomes.RAST.CDS.1816.
- Hydrogen sulfide + O Acetyl L homoserine => L-Homocysteine + Acetate in the cytosol. O acetyl L homoserine hydrogen sulfide S 3 amino 3 carboxypropyltransferase (EC 2.5.1.49, 4.2.99.10), encoded by Streptococcus_criceti_MAG_01__testmultiplegenomes.RAST.CDS.703.
- Succinyl-CoA + L-Homoserine => CoA + O-Succinyl-L-homoserine in the cytosol. Succinyl CoA L homoserine O succinyltransferase (EC 2.3.1.46), encoded by Streptococcus_criceti_MAG_01__testmultiplegenomes.RAST.CDS.700 or Streptococcus_criceti_MAG_01__testmultiplegenomes.RAST.CDS.1461.
- H2O + O-Succinyl-L-homoserine => H+ + Ammonium + Succinate + 2-Oxobutanoate in the cytosol. O Succinyl L homoserine succinate lyase deaminating 2 oxobutanoate forming (EC 2.5.1.48, 4.3.1.-), encoded by Streptococcus_criceti_MAG_01__testmultiplegenomes.RAST.CDS.461.
- Hydrogen sulfide + O-Succinyl-L-homoserine => L-Homocysteine + Succinate in the cytosol. O4 succinyl L homoserine hydrogen sulfide S 3 amino 3 carboxypropyltransferase (EC 2.5.1.-, 2.5.1.48), encoded by Streptococcus_criceti_MAG_01__testmultiplegenomes.RAST.CDS.461 or Streptococcus_criceti_MAG_01__testmultiplegenomes.RAST.CDS.703.

Genes: Streptococcus_criceti_MAG_01__testmultiplegenomes.RAST.CDS.1187, Streptococcus_criceti_MAG_01__testmultiplegenomes.RAST.CDS.1816, Streptococcus_criceti_MAG_01__testmultiplegenomes.RAST.CDS.642, Streptococcus_criceti_MAG_01__testmultiplegenomes.RAST.CDS.1451, Streptococcus_criceti_MAG_01__testmultiplegenomes.RAST.CDS.1839, Streptococcus_criceti_MAG_01__testmultiplegenomes.RAST.CDS.2028, Streptococcus_criceti_MAG_01__testmultiplegenomes.RAST.CDS.461, Streptococcus_criceti_MAG_01__testmultiplegenomes.RAST.CDS.703, Streptococcus_criceti_MAG_01__testmultiplegenomes.RAST.CDS.700, Streptococcus_criceti_MAG_01__testmultiplegenomes.RAST.CDS.1461, Streptococcus_criceti_MAG_01__testmultiplegenomes.RAST.CDS.81, Streptococcus_criceti_MAG_01__testmultiplegenomes.RAST.CDS.1829, Streptococcus_criceti_MAG_01__testmultiplegenomes.RAST.CDS.2357, Streptococcus_criceti_MAG_01__testmultiplegenomes.RAST.CDS.1010, Streptococcus_criceti_MAG_01__testmultiplegenomes.RAST.CDS.1207